Eubacterium_SEED_model (itsamit/BovineGut): Citrate cycle (TCA cycle)
Organism: an organism or community that the file does not name
9 reactions and 3 genes.
The model file names no subsystems; reactions are grouped by the subsystem or pathway that their identifiers have in BiGG, VMH, KEGG or MetaCyc, so a group may be only a fragment of its pathway.

1. Isocitrate:NADP+ oxidoreductase (decarboxylating) (rxn01387_c0), EC 1.1.1.42
   NADP + Isocitrate <=> NADPH + H+ + Oxalosuccinate  (cytosol_0)
   Genes: fig|6666666.1032887.peg.2370

2. oxalosuccinate carboxy lyase 2 oxoglutarate forming (rxn00199_c0), EC 1.1.1.42, 4.1.1.-
   H+ + Oxalosuccinate => CO2 + 2-Oxoglutarate  (cytosol_0)
   Genes: fig|6666666.1032887.peg.2370

3. isocitrate hydro-lyase (cis-aconitate-forming) (rxn01388_c0), EC 4.2.1.3
   Isocitrate <=> H2O + cis-Aconitate  (cytosol_0)

4. citrate hydro-lyase (cis-aconitate-forming) (rxn00974_c0), EC 4.2.1.3, 4.2.1.4
   Citrate <=> cis-Aconitate + H2O  (cytosol_0)

5. Succinate:CoA ligase (ADP-forming) (rxn00285_c0), EC 6.2.1.5
   ATP + CoA + Succinate <=> ADP + Phosphate + Succinyl-CoA  (cytosol_0)

6. Succinate:ubiquinone oxidoreductase (rxn06109_c0), EC 1.3.5.1
   Succinate + Q <=> Fumarate + QH2  (cytosol_0)

7. (S)-malate hydro-lyase (fumarate-forming) (rxn00799_c0), EC 4.2.1.2
   L-Malate <=> H2O + Fumarate  (cytosol_0)

8. (S)-malate:NAD+ oxidoreductase (rxn00248_c0), EC 1.1.1.299, 1.1.1.37
   NAD + L-Malate <=> NADH + Oxaloacetate + H+  (cytosol_0)

9. acetyl CoA oxaloacetate C acetyltransferase thioester hydrolysing (rxn00256_c0), EC 2.3.3.1, 2.3.3.16, 2.3.3.3
   H2O + Acetyl-CoA + Oxaloacetate => CoA + H+ + Citrate  (cytosol_0)
   Genes: fig|6666666.1032887.peg.3762 or fig|6666666.1032887.peg.1500

Genes: fig|6666666.1032887.peg.2370, fig|6666666.1032887.peg.3762, fig|6666666.1032887.peg.1500